KBase model GCF_001421015.2: Butanoate metabolism
Organism: Paenibacillus bovis
3 reactions and 5 genes.
The model file names no subsystems; reactions are grouped by the subsystem or pathway that their identifiers have in BiGG, VMH, KEGG or MetaCyc, so a group may be only a fragment of its pathway.

1. (R,R)-Butane-2,3-diol:NAD+ oxidoreductase (rxn02112_c0), EC 1.1.1.4
   NAD + BDOH <=> NADH + H+ + ACTN  (cytosol)
   Genes: AR543_RS19020

2. rxn02527 (rxn02527_c0), EC 1.1.1.-
   NADH + H+ + Butanal <=> NAD + n-Butanol  (cytosol)
   Genes: AR543_RS19605

3. Acetoacetate:CoA ligase (AMP-forming) (rxn00988_c0), EC 6.2.1.16
   ATP + CoA + Acetoacetate => PPi + AMP + H+ + Acetoacetyl-CoA  (cytosol)
   Genes: AR543_RS10845 and AR543_RS14260 and AR543_RS19640